Cardiolipin Biosynthesis CL(22:5(7Z,10Z,13Z,16Z,19Z)/16:0/22:6(4Z,7Z,10Z,13Z,16Z,19Z)/22:6(4Z,7Z,10Z,13Z,16Z,19Z)) (SMP0095522, PW096543)

Organism: Rattus norvegicus
Category: Metabolic

Reactions and transport
1. NADH + Dihydroxyacetone phosphate + Hydrogen Ion => NAD + Glycerol 3-phosphate; catalysed by Glycerol-3-phosphate dehydrogenase [NAD(+)], cytoplasmic (Gpd1l)
2. Clupanodonoyl-CoA + Glycerol 3-phosphate => Coenzyme A + LPA(22:5(7Z,10Z,13Z,16Z,19Z)/0:0); catalysed by Glycerol-3-phosphate acyltransferase 2, mitochondrial (Gpat2)
3. Palmityl-CoA + LPA(22:5(7Z,10Z,13Z,16Z,19Z)/0:0) => Coenzyme A + PA(22:5(7Z,10Z,13Z,16Z,19Z)/16:0); catalysed by 1-acylglycerol-3-phosphate O-acyltransferase 1
4. Transport: PA(22:5(7Z,10Z,13Z,16Z,19Z)/16:0) [Mitochondrial Outer Membrane] => PA(22:5(7Z,10Z,13Z,16Z,19Z)/16:0) [Mitochondrial Inner Membrane]
5. Cytidine triphosphate + PA(22:5(7Z,10Z,13Z,16Z,19Z)/16:0) => Pyrophosphate + CDP-DG(22:5(7Z,10Z,13Z,16Z,19Z)/16:0); catalysed by Phosphatidate cytidylyltransferase (Cds2); EC 2.7.7.41
6. Glycerol 3-phosphate + CDP-DG(22:5(7Z,10Z,13Z,16Z,19Z)/16:0) => Cytidine monophosphate + PGP(22:5(7Z,10Z,13Z,16Z,19Z)/16:0); catalysed by CDP-diacylglycerol--glycerol-3-phosphate 3-phosphatidyltransferase (Pgs1); EC 2.7.8.5
7. PGP(22:5(7Z,10Z,13Z,16Z,19Z)/16:0) + Water => PG(22:5(7Z,10Z,13Z,16Z,19Z)/16:0) + Phosphate; catalysed by Phosphatidylglycerophosphatase and protein-tyrosine phosphatase 1 (Ptpmt1)
8. PG(22:5(7Z,10Z,13Z,16Z,19Z)/16:0) + CDP-DG(22:6(4Z,7Z,10Z,13Z,16Z,19Z)/22:6(4Z,7Z,10Z,13Z,16Z,19Z)) => Cytidine monophosphate + CL(22:5(7Z,10Z,13Z,16Z,19Z)/16:0/22:6(4Z,7Z,10Z,13Z,16Z,19Z)/22:6(4Z,7Z,10Z,13Z,16Z,19Z)); catalysed by Cardiolipin synthase (CMP-forming) (Crls1)

Linked pathways
Glycolysis via Dihydroxyacetone phosphate

Proteins
Phosphatidate cytidylyltransferase (Cds2, G3V8W2); Phosphatidylglycerophosphatase and protein-tyrosine phosphatase 1 (Ptpmt1, G3V7B6); CDP-diacylglycerol--glycerol-3-phosphate 3-phosphatidyltransferase (Pgs1, D4A5W8); Cardiolipin synthase (CMP-forming) (Crls1, Q5U2V5); Glycerol-3-phosphate dehydrogenase [NAD(+)] (Gpd1l, D3ZAP9); Glycerol-3-phosphate acyltransferase 2, mitochondrial (Gpat2, D3ZI76); 1-acylglycerol-3-phosphate O-acyltransferase 1

Metabolites
CDP-DG(22:5(7Z,10Z,13Z,16Z,19Z)/16:0); CDP-DG(22:6(4Z,7Z,10Z,13Z,16Z,19Z)/22:6(4Z,7Z,10Z,13Z,16Z,19Z)); CL(22:5(7Z,10Z,13Z,16Z,19Z)/16:0/22:6(4Z,7Z,10Z,13Z,16Z,19Z)/22:6(4Z,7Z,10Z,13Z,16Z,19Z)); Clupanodonoyl-CoA; Coenzyme A; Cytidine monophosphate; Cytidine triphosphate; Dihydroxyacetone phosphate; Glycerol 3-phosphate; Hydrogen Ion; LPA(22:5(7Z,10Z,13Z,16Z,19Z)/0:0); NAD; NADH; PA(22:5(7Z,10Z,13Z,16Z,19Z)/16:0); PG(22:5(7Z,10Z,13Z,16Z,19Z)/16:0); PGP(22:5(7Z,10Z,13Z,16Z,19Z)/16:0); Palmityl-CoA; Phosphate; Pyrophosphate; Water

Summary
Cardiolipin (CL) is an important component of the inner mitochondrial membrane where it constitutes about 20% of the total lipid composition. It is essential for the optimal function of numerous enzymes that are involved in mitochondrial energy metabolism (Wikipedia). Cardiolipin biosynthesis occurs mainly in the mitochondria, but there also exists an alternative synthesis route for CDP-diacylglycerol that takes place in the endoplasmic reticulum. This second route may supplement this pathway. All membrane-localized enzymes are coloured dark green in the image. First, dihydroxyacetone phosphate (or glycerone phosphate) from glycolysis is used by the cytosolic enzyme glycerol-3-phosphate dehydrogenase [NAD(+)] to synthesize sn-glycerol 3-phosphate. Second, the mitochondrial outer membrane enzyme glycerol-3-phosphate acyltransferase esterifies an acyl-group to the sn-1 position of sn-glycerol 3-phosphate to form 1-acyl-sn-glycerol 3-phosphate (lysophosphatidic acid or LPA). Third, the enzyme 1-acyl-sn-glycerol-3-phosphate acyltransferase converts LPA into phosphatidic acid (PA or 1,2-diacyl-sn-glycerol 3-phosphate) by esterifying an acyl-group to the sn-2 position of the glycerol backbone. PA is then transferred to the inner mitochondrial membrane to continue cardiolipin synthesis. Fourth, magnesium-dependent phosphatidate cytidylyltransferase catalyzes the conversion of PA into CDP-diacylglycerol. Fifth, CDP-diacylglycerol--glycerol-3-phosphate 3-phosphatidyltransferase synthesizes phosphatidylglycerophosphate (PGP). Sixth, phosphatidylglycerophosphatase and protein-tyrosine phosphatase dephosphorylates PGP to form phosphatidylglycerol (PG). Last, cardiolipin synthase catalyzes the synthesis of cardiolipin by transferring a phosphatidyl group from a second CDP-diacylglycerol to PG. It requires a divalent metal cation cofactor.